# 2-Oxocarboxylic acid metabolism - Ruegeria sp. THAF33
KEGG pathway rut01210
Organism: Ruegeria sp. THAF33 (Prokaryotes > Bacteria > Alphaproteobacteria > Ruegeria)
Derived from the reference map by orthology, which does not show that the pathway is active here.
Class: Pathway map

## Valine/isoleucine biosynthesis, pyruvate => valine / 2-oxobutanoate => isoleucine (module M00019, complete in this genome)
1. Pyruvate => (S)-2-Acetolactate. (S)-2-Acetolactate + CO2 <=> 2 Pyruvate (R00226, EC 2.2.1.6). Catalysed by acetolactate synthase I/II/III large subunit: alsS (FIU92_04720), ilvB1 (FIU92_09240), aruI (FIU92_13430), ilvB2 (FIU92_19980); acetolactate synthase I/III small subunit: ilvH (FIU92_09245).
2. (S)-2-Acetolactate <=> 3-Hydroxy-3-methyl-2-oxobutanoic acid (R05071, EC 1.1.1.86). Catalysed by ketol-acid reductoisomerase: ilvC (FIU92_05660).
3. 3-Hydroxy-3-methyl-2-oxobutanoic acid => (R)-2,3-Dihydroxy-3-methylbutanoate. (R)-2,3-Dihydroxy-3-methylbutanoate + NADP+ <=> 3-Hydroxy-3-methyl-2-oxobutanoic acid + NADPH + H+ (R04440, EC 1.1.1.86). Catalysed by ketol-acid reductoisomerase: ilvC.
Alternative to steps 2-3: (S)-2-Acetolactate => (R)-2,3-Dihydroxy-3-methylbutanoate. (R)-2,3-Dihydroxy-3-methylbutanoate + NADP+ <=> (S)-2-Acetolactate + NADPH + H+ (R04439, EC 1.1.1.86). Catalysed by ketol-acid reductoisomerase: ilvC.
4. (R)-2,3-Dihydroxy-3-methylbutanoate => 3-Methyl-2-oxobutanoic acid. (R)-2,3-Dihydroxy-3-methylbutanoate <=> 3-Methyl-2-oxobutanoic acid + H2O (R04441, EC 4.2.1.9). Catalysed by dihydroxy-acid dehydratase: ilvD (FIU92_16995).
5. 3-Methyl-2-oxobutanoic acid <=> L-Valine. L-Valine + 2-Oxoglutarate <=> 3-Methyl-2-oxobutanoic acid + L-Glutamate (R01214, EC 2.6.1.42). Catalysed by branched-chain amino acid aminotransferase: ilvE1 (FIU92_01495), ilvE3 (FIU92_16900).
6. New starting compound: 2-Oxobutanoate => (S)-2-Aceto-2-hydroxybutanoate. Pyruvate + 2-Oxobutanoate <=> (S)-2-Aceto-2-hydroxybutanoate + CO2 (R08648, EC 2.2.1.6). Catalysed by acetolactate synthase I/II/III large subunit: alsS, ilvB1, aruI, ilvB2; acetolactate synthase I/III small subunit: ilvH.
7. (S)-2-Aceto-2-hydroxybutanoate <=> (R)-3-Hydroxy-3-methyl-2-oxopentanoate (R05069, EC 1.1.1.86). Catalysed by ketol-acid reductoisomerase: ilvC.
8. (R)-3-Hydroxy-3-methyl-2-oxopentanoate => (R)-2,3-Dihydroxy-3-methylpentanoate. (R)-2,3-Dihydroxy-3-methylpentanoate + NADP+ <=> (R)-3-Hydroxy-3-methyl-2-oxopentanoate + NADPH + H+ (R05068, EC 1.1.1.86). Catalysed by ketol-acid reductoisomerase: ilvC.
9. (R)-2,3-Dihydroxy-3-methylpentanoate => (S)-3-Methyl-2-oxopentanoic acid. (R)-2,3-Dihydroxy-3-methylpentanoate <=> (S)-3-Methyl-2-oxopentanoic acid + H2O (R05070, EC 4.2.1.9). Catalysed by dihydroxy-acid dehydratase: ilvD.
10. (S)-3-Methyl-2-oxopentanoic acid <=> L-Isoleucine. L-Isoleucine + 2-Oxoglutarate <=> (S)-3-Methyl-2-oxopentanoic acid + L-Glutamate (R02199, EC 2.6.1.42). Catalysed by branched-chain amino acid aminotransferase: ilvE1, ilvE3.

## Citrate cycle, first carbon oxidation, oxaloacetate => 2-oxoglutarate (module M00010, complete in this genome)
1. Oxaloacetate + Acetyl-CoA => Citrate. Citrate + CoA <=> Acetyl-CoA + H2O + Oxaloacetate (R00351, EC 2.3.3.1). Catalysed by citrate synthase: gltA2 (FIU92_08290).
2. Citrate => Isocitrate. Citrate <=> cis-Aconitate + H2O (R01325, EC 4.2.1.3). Catalysed by aconitate hydratase: acnA (FIU92_09730); aconitate hydratase 2 / 2-methylisocitrate dehydratase: acnB (FIU92_00405). Then: Isocitrate <=> cis-Aconitate + H2O (R01900, EC 4.2.1.3). Catalysed by aconitate hydratase: acnA; aconitate hydratase 2 / 2-methylisocitrate dehydratase: acnB. Alternatively: Citrate <=> Isocitrate (R01324, EC 4.2.1.3). Catalysed by aconitate hydratase: acnA; aconitate hydratase 2 / 2-methylisocitrate dehydratase: acnB.
3. Isocitrate => 2-Oxoglutarate. Isocitrate + NADP+ <=> Oxalosuccinate + NADPH + H+ (R01899, EC 1.1.1.42). Catalysed by isocitrate dehydrogenase: icd (FIU92_19090). Then: Oxalosuccinate <=> 2-Oxoglutarate + CO2 (R00268, EC 1.1.1.42). Catalysed by isocitrate dehydrogenase: icd. Alternatively: Isocitrate + NADP+ <=> 2-Oxoglutarate + CO2 + NADPH + H+ (R00267, EC 1.1.1.42). Catalysed by isocitrate dehydrogenase: icd.

## Ornithine biosynthesis, glutamate => ornithine (module M00028, complete in this genome)
1. L-Glutamate => N-Acetyl-L-glutamate. Acetyl-CoA + L-Glutamate <=> CoA + N-Acetyl-L-glutamate (R00259, EC 2.3.1.1). Catalysed by glutamate N-acetyltransferase / amino-acid N-acetyltransferase: argJ (FIU92_16165).
2. N-Acetyl-L-glutamate => N-Acetyl-L-glutamate 5-phosphate. ATP + N-Acetyl-L-glutamate <=> ADP + N-Acetyl-L-glutamate 5-phosphate (R02649, EC 2.7.2.8). Catalysed by acetylglutamate kinase: argB (FIU92_01805).
3. N-Acetyl-L-glutamate 5-phosphate => N-Acetyl-L-glutamate 5-semialdehyde. N-Acetyl-L-glutamate 5-semialdehyde + Orthophosphate + NADP+ <=> N-Acetyl-L-glutamate 5-phosphate + NADPH + H+ (R03443, EC 1.2.1.38). Catalysed by N-acetyl-gamma-glutamyl-phosphate reductase: argC (FIU92_07065).
4. N-Acetyl-L-glutamate 5-semialdehyde => N-Acetylornithine. N-Acetylornithine + 2-Oxoglutarate <=> N-Acetyl-L-glutamate 5-semialdehyde + L-Glutamate (R02283, EC 2.6.1.11). Catalysed by acetylornithine/N-succinyldiaminopimelate aminotransferase: argD1 (FIU92_03920).
5. N-Acetylornithine => L-Ornithine. N-Acetylornithine + H2O <=> Acetate + L-Ornithine (R00669, EC 3.5.1.16). Catalysed by acetylornithine deacetylase: argE (FIU92_11135). Alternatively: N-Acetylornithine + L-Glutamate <=> L-Ornithine + N-Acetyl-L-glutamate (R02282, EC 2.3.1.35). Catalysed by glutamate N-acetyltransferase / amino-acid N-acetyltransferase: argJ.

## Leucine biosynthesis, 2-oxoisovalerate => 2-oxoisocaproate (module M00432, complete in this genome)
1. 3-Methyl-2-oxobutanoic acid + Acetyl-CoA => alpha-Isopropylmalate. alpha-Isopropylmalate + CoA <=> Acetyl-CoA + 3-Methyl-2-oxobutanoic acid + H2O (R01213, EC 2.3.3.13). Catalysed by 2-isopropylmalate synthase: leuA1 (FIU92_01625), leuA2 (FIU92_08145).
2. alpha-Isopropylmalate => (2R,3S)-3-Isopropylmalate. alpha-Isopropylmalate <=> 2-Isopropylmaleate + H2O (R03968, EC 4.2.1.33). Catalysed by 3-isopropylmalate/(R)-2-methylmalate dehydratase large subunit: leuC (FIU92_17075); 3-isopropylmalate/(R)-2-methylmalate dehydratase small subunit: leuD (FIU92_17065). Then: (2R,3S)-3-Isopropylmalate <=> 2-Isopropylmaleate + H2O (R04001, EC 4.2.1.33). Catalysed by 3-isopropylmalate/(R)-2-methylmalate dehydratase large subunit: leuC; 3-isopropylmalate/(R)-2-methylmalate dehydratase small subunit: leuD.
3. (2R,3S)-3-Isopropylmalate => 4-Methyl-2-oxopentanoate. (2R,3S)-3-Isopropylmalate + NAD+ <=> (2S)-2-Isopropyl-3-oxosuccinate + NADH + H+ (R04426, EC 1.1.1.85). Catalysed by 3-isopropylmalate dehydrogenase: leuB1 (FIU92_00105), leuB2 (FIU92_17035). Then: 4-Methyl-2-oxopentanoate + CO2 <=> (2S)-2-Isopropyl-3-oxosuccinate (R01652). Non-enzymatic.

## Isoleucine biosynthesis, pyruvate => 2-oxobutanoate (module M00535, partly present)
1. Pyruvate => (R)-2-Methylmalate. Reaction R07399. No gene is listed for this step.
2. (R)-2-Methylmalate => 2-Methylmaleate. (R)-2-Methylmalate <=> 2-Methylmaleate + H2O (R03896, EC 4.2.1.35). Catalysed by 3-isopropylmalate/(R)-2-methylmalate dehydratase large subunit: leuC; 3-isopropylmalate/(R)-2-methylmalate dehydratase small subunit: leuD.
3. 2-Methylmaleate => D-erythro-3-Methylmalate. 2-Methylmaleate + H2O <=> D-erythro-3-Methylmalate (R03898, EC 4.2.1.35). Catalysed by 3-isopropylmalate/(R)-2-methylmalate dehydratase large subunit: leuC; 3-isopropylmalate/(R)-2-methylmalate dehydratase small subunit: leuD.
4. D-erythro-3-Methylmalate => 2-Oxobutanoate. 2-Oxobutanoate + CO2 + NADH + H+ <=> D-erythro-3-Methylmalate + NAD+ (R00994, EC 1.1.1.85). Catalysed by 3-isopropylmalate dehydrogenase: leuB1, leuB2.

## Further reactions
L-Aspartate => 4-Phospho-L-aspartate. ATP + L-Aspartate <=> ADP + 4-Phospho-L-aspartate (R00480, EC 2.7.2.4). Catalysed by aspartate kinase: lysC (FIU92_03820).
4-Phospho-L-aspartate => L-Aspartate 4-semialdehyde. L-Aspartate 4-semialdehyde + Orthophosphate + NADP+ <=> 4-Phospho-L-aspartate + NADPH + H+ (R02291, EC 1.2.1.11). Catalysed by aspartate-semialdehyde dehydrogenase: asd2 (FIU92_16065).
Links 2-Oxoglutarate + L-Phenylalanine and L-Glutamate + Phenylpyruvate. L-Phenylalanine + 2-Oxoglutarate <=> Phenylpyruvate + L-Glutamate (R00694, EC 2.6.1.1). Catalysed by aspartate aminotransferase: FIU92_10465, aspC4 (FIU92_18280); aspartate aminotransferase: tyrB (FIU92_17015).
Links 2-Oxoglutarate + L-Tyrosine and L-Glutamate + 3-(4-Hydroxyphenyl)pyruvate. L-Tyrosine + 2-Oxoglutarate <=> 3-(4-Hydroxyphenyl)pyruvate + L-Glutamate (R00734, EC 2.6.1.1). Catalysed by aspartate aminotransferase: FIU92_10465, aspC4; aspartate aminotransferase: tyrB.
2-Oxoglutarate => Succinyl-CoA. 2-Oxoglutarate + CoA + NAD+ <=> Succinyl-CoA + CO2 + NADH + H+ (R08549, EC 1.2.1.105). Catalysed by 2-oxoglutarate dehydrogenase E1 component: sucA (FIU92_01275); dihydrolipoyl dehydrogenase: lpd1 (FIU92_01260), lpd2 (FIU92_09330), lpd3 (FIU92_19825); 2-oxoglutarate dehydrogenase E2 component (dihydrolipoamide succinyltransferase): sucB (FIU92_01270).
2-Oxoadipate => Glutaryl-CoA. 2-Oxoadipate + CoA + NAD+ <=> Glutaryl-CoA + CO2 + NADH + H+ (R01933, EC 1.2.1.-). Catalysed by dihydrolipoyl dehydrogenase: lpd1, lpd2, lpd3; 2-oxoglutarate dehydrogenase E2 component (dihydrolipoamide succinyltransferase): sucB.
Pyruvate => Acetyl-CoA. Pyruvate + CoA + NAD+ <=> Acetyl-CoA + CO2 + NADH + H+ (R00209, EC 1.2.1.104). Catalysed by pyruvate dehydrogenase E1 component subunit alpha: acoA (FIU92_09415); pyruvate dehydrogenase E1 component subunit beta: bfmBAB (FIU92_09420); pyruvate dehydrogenase E1 component: aceE (FIU92_20730); dihydrolipoyl dehydrogenase: lpd1, lpd2, lpd3; pyruvate dehydrogenase E2 component (dihydrolipoyllysine-residue acetyltransferase): pdhC (FIU92_09425).
3-Methyl-2-oxobutanoic acid => 2-Methylpropanoyl-CoA. 3-Methyl-2-oxobutanoic acid + CoA + NAD+ <=> 2-Methylpropanoyl-CoA + CO2 + NADH + H+ (R01210, EC 1.2.1.25). Catalysed by dihydrolipoyl dehydrogenase: lpd1, lpd2, lpd3; 2-oxoisovalerate dehydrogenase E1 component: pdhB (FIU92_18270).
2-Oxobutanoate <=> (S)-2-Aminobutanoate. (S)-2-Aminobutanoate + 2-Oxoglutarate <=> 2-Oxobutanoate + L-Glutamate (R10991, EC 2.6.1.42). Catalysed by branched-chain amino acid aminotransferase: ilvE1, ilvE3.
(S)-3-Methyl-2-oxopentanoic acid => (S)-2-Methylbutanoyl-CoA. (S)-3-Methyl-2-oxopentanoic acid + CoA + NAD+ <=> (S)-2-Methylbutanoyl-CoA + CO2 + NADH + H+ (R03171, EC 1.2.1.25). Catalysed by dihydrolipoyl dehydrogenase: lpd1, lpd2, lpd3; 2-oxoisovalerate dehydrogenase E1 component: pdhB.
Oxaloacetate <=> L-Aspartate. L-Aspartate + 2-Oxoglutarate <=> Oxaloacetate + L-Glutamate (R00355, EC 2.6.1.1). Catalysed by aspartate aminotransferase: FIU92_10465, aspC4; aspartate aminotransferase: tyrB.
alpha-Isopropylmalate => (2R,3S)-3-Isopropylmalate. (2R,3S)-3-Isopropylmalate <=> alpha-Isopropylmalate (R10170, EC 4.2.1.33). Catalysed by 3-isopropylmalate/(R)-2-methylmalate dehydratase large subunit: leuC; 3-isopropylmalate/(R)-2-methylmalate dehydratase small subunit: leuD.
(2R,3S)-3-Isopropylmalate => 4-Methyl-2-oxopentanoate. (2R,3S)-3-Isopropylmalate + NAD+ <=> 4-Methyl-2-oxopentanoate + CO2 + NADH + H+ (R10052, EC 1.1.1.85). Catalysed by 3-isopropylmalate dehydrogenase: leuB1, leuB2.
4-Methyl-2-oxopentanoate <=> L-Leucine. L-Leucine + 2-Oxoglutarate <=> 4-Methyl-2-oxopentanoate + L-Glutamate (R01090, EC 2.6.1.42). Catalysed by branched-chain amino acid aminotransferase: ilvE1, ilvE3.
4-Methyl-2-oxopentanoate => 3-Methylbutanoyl-CoA. 4-Methyl-2-oxopentanoate + CoA + NAD+ <=> 3-Methylbutanoyl-CoA + CO2 + NADH + H+ (R01651, EC 1.2.1.25). Catalysed by dihydrolipoyl dehydrogenase: lpd1, lpd2, lpd3; 2-oxoisovalerate dehydrogenase E1 component: pdhB.
L-Alanine <=> Pyruvate. L-Alanine + Glyoxylate <=> Pyruvate + Glycine (R00369, EC 2.6.1.44). Catalysed by alanine-glyoxylate transaminase / serine-glyoxylate transaminase / serine-pyruvate transaminase: FIU92_03845, FIU92_20540.
2-(2'-Methylthio)ethylmalic acid <=> 3-(2'-Methylthio)ethylmalic acid (R08620, EC 4.2.1.170). Catalysed by 3-isopropylmalate/(R)-2-methylmalate dehydratase large subunit: leuC.
Links 2-Oxo-5-methylthiopentanoic acid and Homomethionine. 2-Oxo-5-methylthiopentanoic acid + L-Amino acid <=> Homomethionine + 2-Oxo acid (R08622, EC 2.6.1.-). Catalysed by branched-chain amino acid aminotransferase: ilvE1, ilvE3.
2-(3'-Methylthio)propylmalic acid <=> 3-(3'-Methylthio)propylmalic acid (R08624, EC 4.2.1.170). Catalysed by 3-isopropylmalate/(R)-2-methylmalate dehydratase large subunit: leuC.
Links 2-Oxo-6-methylthiohexanoic acid and Dihomomethionine. 2-Oxo-6-methylthiohexanoic acid + L-Amino acid <=> Dihomomethionine + 2-Oxo acid (R08626, EC 2.6.1.-). Catalysed by branched-chain amino acid aminotransferase: ilvE1, ilvE3.
2-(4'-Methylthio)butylmalic acid <=> 3-(4'-Methylthio)butylmalic acid (R08628, EC 4.2.1.170). Catalysed by 3-isopropylmalate/(R)-2-methylmalate dehydratase large subunit: leuC.
2-(5'-Methylthio)pentylmalic acid <=> 3-(5'-Methylthio)pentylmalic acid (R08634, EC 4.2.1.170). Catalysed by 3-isopropylmalate/(R)-2-methylmalate dehydratase large subunit: leuC.
2-(6'-Methylthio)hexylmalic acid <=> 3-(6'-Methylthio)hexylmalic acid (R08641, EC 4.2.1.170). Catalysed by 3-isopropylmalate/(R)-2-methylmalate dehydratase large subunit: leuC.
2-(7'-Methylthio)heptylmalic acid <=> 3-(7'-Methylthio)heptylmalic acid (R08645, EC 4.2.1.170). Catalysed by 3-isopropylmalate/(R)-2-methylmalate dehydratase large subunit: leuC.

## Modules complete in this genome
Valine/isoleucine biosynthesis, pyruvate => valine / 2-oxobutanoate => isoleucine (M00019)
Ornithine biosynthesis, glutamate => ornithine (M00028)
Citrate cycle, first carbon oxidation, oxaloacetate => 2-oxoglutarate (M00010)
Citrate cycle, second carbon oxidation, 2-oxoglutarate => oxaloacetate (M00011)
Leucine biosynthesis, 2-oxoisovalerate => 2-oxoisocaproate (M00432)
Pyruvate oxidation, pyruvate => acetyl-CoA (M00307)
